hydrogen production III in an organism or community that the file does not name
Subsystem of filtered-Reactions.tbl (DriesClose/Validation-PaRMMoSaHN), a genome-scale metabolic model of an organism or community that the file does not name. It holds 5 reactions and 2 genes.

- 2 H+ + 2 Reducedferredoxin → 2 Oxidizedferredoxin + H2 in the cytosol. hydrogen:ferredoxin oxidoreductase (EC 1.12.7.2), encoded by HFBJIN_15540 and HFBJIN_15545.
- 4 H+ [cytosol] + 2 Reducedferredoxin [cytosol] ⇌ 2 H+ [extracellular space] + 2 Oxidizedferredoxin [cytosol] + H2 [cytosol]. ferredoxin hydrogenase (chemiosmosis) (EC 1.12.7.2), encoded by HFBJIN_15540 and HFBJIN_15545.
- 2 H+ [cytosol] + H2 [cytosol] + Ubiquinone-8 [cytosol] → 2 H+ [extracellular space] + Ubiquinol-8 [cytosol]. hydrogenase (ubiquinone-8: 2 protons) (periplasm) (EC 1.12.7.2), encoded by HFBJIN_15540 and HFBJIN_15545.
- 2 H+ [cytosol] + H2 [cytosol] + Menaquinone 8 [cytosol] → 2 H+ [extracellular space] + Menaquinol 8 [cytosol]. Hydrogenase (menaquinone8: 2 protons) (periplasm) (EC 1.12.7.2), encoded by HFBJIN_15540 and HFBJIN_15545.
- 2 H+ [cytosol] + H2 [cytosol] + 2-Demethylmenaquinone 8 [cytosol] → 2 H+ [extracellular space] + 2-Demethylmenaquinol 8 [cytosol]. Hydrogenase (Demethylmenaquinone-8: 2 protons) (periplasm) (EC 1.12.7.2), encoded by HFBJIN_15540 and HFBJIN_15545.